One subsystem of HS (PaulineGHG/aucomana), a genome-scale metabolic model of an organism or community that the file does not name: 4 reactions and 6 genes.

- L-threonine -> (2Z)-2-aminobut-2-enoate + H2O + H+ in the cytosol. L-serine ammonia-lyase, encoded by (EcHS_A3305) or (EcHS_A3989) or (EcHS_A3300) or (EcHS_A1904) or (EcHS_A2941).
- (2Z)-2-aminobut-2-enoate -> 2-iminobutanoate in the cytosol. RXN-15121, no gene assigned.
- 2-iminobutanoate + H2O + H+ -> 2-oxobutanoate + ammonium in the cytosol. RXN-15123, no gene assigned.
- glutathione + hypoglycin A -> hypoglycin B + L-cysteinylglycine in the cytosol. gamma-glutamyltransferase, encoded by EcHS_A3644.

Genes: EcHS_A3305, EcHS_A3989, EcHS_A3300, EcHS_A1904, EcHS_A2941, EcHS_A3644

Subsystem: hypoglycin biosynthesis